Pathway: Cyanoamino acid metabolism - Betaproteobacteria bacterium UKL13-2
KEGG pathway beb00460
Organism: Betaproteobacteria bacterium UKL13-2 (Prokaryotes > Bacteria > Betaproteobacteria > unclassified Betaproteobacteria)
Genes are placed on KEGG's reference pathway by orthology. The organism may not use every step.
Class: Metabolism > Metabolism of other amino acids

[Reactions]
L-Asparagine => L-Aspartate. L-Asparagine + H2O <=> L-Aspartate + Ammonia (R00485, EC 3.5.1.1). Catalysed by L-asparaginase / beta-aspartyl-peptidase: AEM42_14905.
3-Cyano-L-alanine => gamma-Glutamyl-beta-cyanoalanine. 3-Cyano-L-alanine + L-Glutamate <=> gamma-Glutamyl-beta-cyanoalanine + H2O (R03970, EC 2.3.2.2). Catalysed by gamma-glutamyltranspeptidase / glutathione hydrolase: AEM42_08330, AEM42_12080, AEM42_14025.
3-Aminopropiononitrile => gamma-Glutamyl-beta-aminopropiononitrile. 3-Aminopropiononitrile + L-Glutamate <=> gamma-Glutamyl-beta-aminopropiononitrile + H2O (R03971, EC 2.3.2.2). Catalysed by gamma-glutamyltranspeptidase / glutathione hydrolase: AEM42_08330, AEM42_12080, AEM42_14025.
Glycine <=> L-Serine. 5,10-Methylenetetrahydrofolate + Glycine + H2O <=> Tetrahydrofolate + L-Serine (R00945, EC 2.1.2.1). Catalysed by glycine hydroxymethyltransferase: glyA (AEM42_10960).
